Reactions with no subsystem in Streptococcus mitis SK1073
Subsystem of AGORA2 Streptococcus mitis SK1073, a genome-scale metabolic model of Streptococcus mitis SK1073, version 2.01. It holds 11 reactions and 10 genes.

- ADP [cytosol] + 4 H+ [extracellular space] + phosphate [cytosol] -> ATP [cytosol] + H2O [cytosol] + 3 H+ [cytosol]. ATP synthase (four protons for one ATP) (EC 3.6.3.14), encoded by HMPREF9958_RS10445 and unknown genes and HMPREF9958_RS10440 and unknown gene and HMPREF9958_RS10455 and HMPREF9958_RS10435 and HMPREF9958_RS10450 and unknown gene. MetaNetX MNXR81785.
- 2 Fe2+ + H+ + NAD+ <-> 2 Fe3+ + NADH in the cytosol. Fe2 NAD oxidoreductase, encoded by HMPREF9958_RS06915. MetaNetX MNXR7459.
- 0.0079397 10-Formyltetrahydrofolate + 0.0079397 2-Demethylmenaquinone 8 + 0.0079397 5-Methyltetrahydrofolate + 0.0079397 acyl carrier protein + 0.0018061 Peptidoglycan polymer (n subunits) + 0.0079397 Adenosylcobalamin + 0.0018061 Anteisoheptadecanoyllipoteichoic acid (n=24), linked, unsubstituted + 0.0018061 Anteisoheptadecanoyllipoteichoic acid (n=24), linked, N-acetyl-D-glucosamine + 0.0018061 Anteisoheptadecanoyllipoteichoic acid (n=24), linked, D-alanine substituted + 0.0018061 Anteisoheptadecanoyllipoteichoic acid (n=24), linked, glucose substituted + 0.26756 L-alanine + 0.0079397 S-Adenosyl-L-methionine + 0.1934 L-arginine + 0.14833 L-asparagine + 0.14833 L-aspartate + 41.2914 ATP + 0.0079397 calcium(2+) + 0.0079397 Chloride + 0.0085871 cardiolipin (tetraoctadecanoyl, n-C18:0) + 0.0085871 cardiolipin (14-methyl-hexadecanoyl, anteiso-C17) + 0.0085871 cardiolipin (15-methyl-hexadecanoyl, iso-C17) + 0.0079397 CoA + 0.0079397 Co2+ + 0.026124 CTP + 0.0079397 Cu2+ + 0.056954 L-cysteine + 0.016126 dATP + 0.01075 dCTP + 0.01075 dGTP + DNA replication + 0.016126 dTTP + 0.0079397 FAD + 0.0079397 Fe2+ + 0.0079397 Fe3+ + 0.261 L-glutamine + 0.261 L-glutamate + 0.40933 Glycine + 0.0018061 glycerol teichoic acid (n=45), linked, unsubstituted + 0.0018061 glycerol teichoic acid (n=45), linked, D-ala substituted + 0.0018061 glycerol teichoic acid (n=45), linked, glucose substituted + 0.0079397 Reduced glutathione + 0.042403 GTP + 41.257 H+ + 0.081948 L-histidine + 0.0018061 Isoheptadecanoyllipoteichoic acid (n=24), linked, unsubstituted + 0.0018061 Isoheptadecanoyllipoteichoic acid (n=24), linked, N-acetyl-D-glucosamine + 0.0018061 Isoheptadecanoyllipoteichoic acid (n=24), linked, D-alanine substituted + 0.0018061 Isoheptadecanoyllipoteichoic acid (n=24), linked, glucose substituted + 0.27043 L-isoleucine + 0.0079397 potassium + 0.34746 L-leucine + 0.3237 L-lysine + 0.1135 L-methionine + 0.0079397 magnesium + 0.0079397 Mn2+ + 0.0079397 Menaquinone 8 + 0.0079397 NAD+ + 0.0079397 NADP+ + 0.0085871 phosphatidylethanolamine (dioctadecanoyl, n-C18:0) + 0.0085871 Phosphatidylethanolamine (14-methyl-hexadecanoyl, anteiso-C17) + 0.0085871 Phosphatidylethanolamine (15-methyl-hexadecanoyl, iso-C17) + 0.0085871 Phosphatidylglycerol (dioctadecanoyl, n-C18:0) + 0.0085871 Phosphatidylglycerol (14-methyl-hexadecanoyl, anteiso-C17) + 0.0085871 Phosphatidylglycerol (15-methyl-hexadecanoyl, iso-C17) + 0.17619 L-phenylalanine + 0.0079397 Protoheme + 0.16103 L-proline + Protein biosynthesis + 0.0079397 Putrescine + 0.0079397 Pyridoxal 5-phosphate + 0.0079397 Ubiquinone-8 + 0.0079397 Riboflavin + RNA transcription + 0.21675 L-serine + 0.0079397 Siroheme + 0.0079397 sulfate + 0.0079397 Spermidine + 0.0018061 Stearoyllipoteichoic acid (n=24), linked, unsubstituted + 0.0018061 Stearoyllipoteichoic acid (n=24), linked, N-acetyl-D-glucosamine + 0.0018061 Stearoyllipoteichoic acid (n=24), linked, D-alanine substituted + 0.0018061 Stearoyllipoteichoic acid (n=24), linked, glucose substituted + 0.0018061 minor teichoic acid (acetylgalactosamine glucose phosphate, n=30) + 0.0079397 5,6,7,8-Tetrahydrofolate + 0.0079397 Thiamine diphosphate + 0.18684 L-threonine + 0.054496 L-tryptophan + 0.11104 L-tyrosine + 0.0018061 Undecaprenyl diphosphate + 0.028225 UTP + 0.30772 L-valine + 0.0079397 Zinc -> 0.0072242 Peptidoglycan polymer (n-1 subunits) + 41.257 ADP + 0.0079397 apoprotein + Produced biomass + 0.0079397 Cobinamide + 0.0079397 5,6-Dimethylbenzimidazole + 45.354 H2O + 41.2491 phosphate + 0.1849 Diphosphate in the cytosol. bio1, no gene assigned.
- H+ + NADH + Riboflavin -> NAD+ + Reduced riboflavin in the cytosol. flavin reductase (NAD) (EC 1.5.1.36, 1.5.1.41), encoded by HMPREF9958_RS09790. MetaNetX MNXR82867.
- H+ + Menaquinone 8 + NADH -> Menaquinol 8 + NAD+ in the cytosol. NADH dehydrogenase (menaquinone-8 & 0 protons) (EC 1.6.5.3), encoded by WP_000259253.1. MetaNetX MNXR83428.
- H+ + NADH + Ubiquinone-8 -> NAD+ + Ubiquinol-8 in the cytosol. NADH dehydrogenase (ubiquinone-8 ) (EC 1.6.5.3), encoded by WP_000259253.1. MetaNetX MNXR83430.
- 4.5 H+ [cytosol] + NADH [cytosol] + Ubiquinone-8 [cytosol] -> 3.5 H+ [extracellular space] + NAD+ [cytosol] + Ubiquinol-8 [cytosol]. NADH dehydrogenase (ubiquinone-8 & 3.5 protons) (EC 1.6.5.3), encoded by WP_000036775.1. MetaNetX MNXR83431.
- 3 H+ [cytosol] + Menaquinone 8 [cytosol] + NADH [cytosol] -> 2 H+ [extracellular space] + Menaquinol 8 [cytosol] + NAD+ [cytosol]. NADH dehydrogenase (menaquinone-8 & 2 protons) (EC 1.6.5.3), encoded by WP_000036775.1. MetaNetX MNXR69516.
- 2-Demethylmenaquinone 8 [cytosol] + 3.8 H+ [cytosol] + NADH [cytosol] -> 2-Demethylmenaquinol 8 [cytosol] + 2.8 H+ [extracellular space] + NAD+ [cytosol]. NADH dehydrogenase (demethylmenaquinone-8 & 2.8 protons) (EC 1.6.5.3), encoded by WP_000036775.1. MetaNetX MNXR69517.
- 2-Demethylmenaquinone 8 + H+ + NADH -> 2-Demethylmenaquinol 8 + NAD+ in the cytosol. NADH dehydrogenase (demethylmenaquinone-8 & 0 protons) (EC 1.6.5.3), encoded by WP_000259253.1. MetaNetX MNXR26765.
- Glycerol 3-phosphate + Chinone <-> Dihydroxyacetone phosphate + Hydroquinone in the cytosol. sn-glycerol 3-phosphate:quinone oxidoreductase, encoded by WP_000415060.1.

Genes: HMPREF9958_RS10445, HMPREF9958_RS10440, HMPREF9958_RS10455, HMPREF9958_RS10435, HMPREF9958_RS10450, HMPREF9958_RS06915, HMPREF9958_RS09790, WP_000259253.1, WP_000036775.1, WP_000415060.1